One subsystem of Path2Models BMID000000140675, a genome-scale metabolic model of Bacillus anthracis str. Ames: 14 reactions and 11 genes.
The model assigns no subsystems; reactions are grouped by the KEGG pathway of their KEGG reaction, so a group may be only a fragment of its pathway. Arrows are two-way because the pipeline did not curate directions.

reaction | equation | compartment | EC | gene rule | PMID
D-glyceraldehyde-3-phosphate aldose-ketose-isomerase | glycerone phosphate ⇌ D-glyceraldehyde 3-phosphate | intracellular | 5.3.1.1 | BA_5366 | -
1D-myo-Inositol 3-phosphate phosphohydrolase | H2O + 1D-myo-inositol 3-phosphate(2-) ⇌ myo-inositol + phosphate | intracellular | 3.1.3.25 | BA_4168 | -
myo-Inositol:NAD+ 2-oxidoreductase | H(+) + NADH(2-) + 2,4,6/3,5-pentahydroxycyclohexanone ⇌ myo-inositol + NAD(+) | intracellular | 1.1.1.18 | BA_2511 | -
1D-myo-Inositol 4-phosphate phosphohydrolase | H2O + 1D-myo-inositol 4-phosphate(2-) ⇌ myo-inositol + phosphate | intracellular | 3.1.3.25 | BA_4168 | -
1D-myo-Inositol 1-phosphate phosphohydrolase | H2O + 1D-myo-inositol 1-phosphate(2-) ⇌ myo-inositol + phosphate | intracellular | 3.1.3.25 | BA_4168 | -
3-Oxopropanoate:NAD+ oxidoreductase (decarboxylating, CoA-acetylating) | CoA + 3-oxopropanoate + NAD(+) ⇌ NADH(2-) + CO(2) + acetyl-CoA(4-) | intracellular | 1.2.1.-, 1.2.1.18, 1.2.1.27 | BA_2354 or BA_2513 | -
3-Oxopropanoate:NADP+ oxidoreductase (decarboxylating, CoA-acetylating) | CO(2) + acetyl-CoA(4-) + NADPH ⇌ CoA + 3-oxopropanoate + NADP(+) | intracellular | 1.2.1.-, 1.2.1.18 | BA_2354 or BA_2513 | -
scyllo-inositol:NADP+ oxidoreductase | scyllo-inositol + NADP(+) ⇌ H(+) + NADPH + 2,4,6/3,5-pentahydroxycyclohexanone | intracellular | 1.1.1.- | BA_3655 | -
scyllo-inositol:NAD+ oxidoreductase | scyllo-inositol + NAD(+) ⇌ H(+) + NADH(2-) + 2,4,6/3,5-pentahydroxycyclohexanone | intracellular | 1.1.1.- | BA_3655 | -
D-chiro-inositol:NAD+ oxidoreductase | H(+) + NADH(2-) + 2D-2,3,5/4,6-pentahydroxycyclohexanone ⇌ 1D-chiro-inositol + NAD(+) | intracellular | 1.1.1.18, 1.1.1.n6 | BA_2511 | -
1-Phosphatidyl-D-myo-inositol inositolphosphohydrolase | H2O + a 1-phosphatidyl-1D-myo-inositol ⇌ 1,2-diacyl-sn-glycerol + 1D-myo-inositol 1-phosphate(2-) | intracellular | 3.1.4.3, 4.6.1.13 | BA_0677 or BA_3891 | -
3D-(3,5/4)-Trihydroxycyclohexane-1,2-dione acylhydrolase (decyclizing) | H(+) + 3D-3,5/4-trihydroxycyclohexane-1,2-dione + H2O ⇌ H(+) + 5-deoxy-D-glucuronate | intracellular | 3.7.1.-, 3.7.1.n2 | BA_2514 | -
5-Deoxy-glucuranate isomerase | 5-dehydro-2-deoxy-D-gluconate ⇌ 5-deoxy-D-glucuronate | intracellular | 5.3.1.-, 5.3.1.n1 | BA_2517 | -
ATP:5-dehydro-2-deoxy-D-gluconate 6-phosphotransferase | H(+) + 6-phosphonato-5-dehydro-2-deoxy-D-gluconate(3-) + ADP ⇌ 5-dehydro-2-deoxy-D-gluconate + ATP | intracellular | 2.7.1.92 | BA_2512 | -

Subsystem: Inositol phosphate metabolism